# Pyruvate metabolism - Paenarthrobacter sp. NyZ202
KEGG pathway pany00620
Organism: Paenarthrobacter sp. NyZ202 (Prokaryotes > Bacteria > Actinomycetota > Paenarthrobacter)
The steps and any description are KEGG's general ones. This genome's genes are matched to them by orthology.
Only part of this genome's gene assignments is listed here.
Class: Metabolism > Carbohydrate metabolism

## Pyruvate oxidation, pyruvate => acetyl-CoA (module M00307, complete in this genome)
1. Pyruvate + Thiamin diphosphate => 2-(alpha-Hydroxyethyl)thiamine diphosphate. Pyruvate + Thiamin diphosphate <=> 2-(alpha-Hydroxyethyl)thiamine diphosphate + CO2 (R00014, EC 1.2.4.1). Catalysed by pyruvate dehydrogenase E1 component: aceE (ACPFL9_12460), aceE (ACPFL9_16820).
2. 2-(alpha-Hydroxyethyl)thiamine diphosphate + Enzyme N6-(lipoyl)lysine <=> [Dihydrolipoyllysine-residue acetyltransferase] S-acetyldihydrolipoyllysine + Thiamin diphosphate (R03270, EC 1.2.4.1). Catalysed by pyruvate dehydrogenase E1 component: aceE.
3. [Dihydrolipoyllysine-residue acetyltransferase] S-acetyldihydrolipoyllysine <=> Acetyl-CoA + Enzyme N6-(dihydrolipoyl)lysine. Acetyl-CoA + Enzyme N6-(dihydrolipoyl)lysine <=> CoA + [Dihydrolipoyllysine-residue acetyltransferase] S-acetyldihydrolipoyllysine (R02569, EC 2.3.1.12). Catalysed by pyruvate dehydrogenase E2 component (dihydrolipoyllysine-residue acetyltransferase): sucB (ACPFL9_08630).
  Alternative to steps 1-3: Pyruvate => Acetyl-CoA. Pyruvate + CoA + NAD+ <=> Acetyl-CoA + CO2 + NADH + H+ (R00209, EC 1.2.1.104). Catalysed by pyruvate dehydrogenase E1 component: aceE; dihydrolipoyl dehydrogenase: lpdA (ACPFL9_08635); pyruvate dehydrogenase E2 component (dihydrolipoyllysine-residue acetyltransferase): sucB.
4. Enzyme N6-(dihydrolipoyl)lysine <=> Enzyme N6-(lipoyl)lysine. Enzyme N6-(dihydrolipoyl)lysine + NAD+ <=> Enzyme N6-(lipoyl)lysine + NADH + H+ (R07618, EC 1.8.1.4). Catalysed by dihydrolipoyl dehydrogenase: lpdA.

## Further reactions
  Phosphoenolpyruvate => Oxaloacetate. Orthophosphate + Oxaloacetate <=> H2O + Phosphoenolpyruvate + CO2 (R00345, EC 4.1.1.31). Catalysed by phosphoenolpyruvate carboxylase: ppc (ACPFL9_03870).
  Pyruvate <=> Phosphoenolpyruvate. ATP + Pyruvate + H2O <=> AMP + Phosphoenolpyruvate + Orthophosphate (R00199, EC 2.7.9.2). Catalysed by pyruvate, water dikinase: ppsA (ACPFL9_10290).
  Phosphoenolpyruvate => Pyruvate. ATP + Pyruvate <=> ADP + Phosphoenolpyruvate (R00200, EC 2.7.1.40). Catalysed by pyruvate kinase: pyk (ACPFL9_09090).
  Acetyl-CoA => Acetoacetyl-CoA. 2 Acetyl-CoA <=> CoA + Acetoacetyl-CoA (R00238, EC 2.3.1.9). Catalysed by acetyl-CoA C-acetyltransferase: ACPFL9_10930.
  Acetyl-CoA => (S)-Malate. (S)-Malate + CoA <=> Acetyl-CoA + H2O + Glyoxylate (R00472, EC 2.3.3.9). Catalysed by malate synthase: aceB (ACPFL9_03655), aceB (ACPFL9_16900).
  Acetyl-CoA => alpha-Isopropylmalate. alpha-Isopropylmalate + CoA <=> Acetyl-CoA + 3-Methyl-2-oxobutanoic acid + H2O (R01213, EC 2.3.3.13). Catalysed by 2-isopropylmalate synthase: leuA (ACPFL9_11515).
  Phosphoenolpyruvate => Pyruvate. Nucleoside triphosphate + Pyruvate <=> NDP + Phosphoenolpyruvate (R02320, EC 2.7.1.40). Catalysed by pyruvate kinase: pyk.
  (S)-Lactate => Pyruvate. (S)-Lactate + 2 Ferricytochrome c <=> Pyruvate + 2 Ferrocytochrome c + 2 H+ (R00196, EC 1.1.2.3). Catalysed by L-lactate dehydrogenase (cytochrome): ACPFL9_16500.
  Ethanol <=> Acetaldehyde. Ethanol + NADP+ <=> Acetaldehyde + NADPH + H+ (R00746, EC 1.1.1.2). Catalysed by alcohol dehydrogenase (NADP+): ACPFL9_10570.
  Ethanol <=> Acetaldehyde. Ethanol + NAD+ <=> Acetaldehyde + NADH + H+ (R00754, EC 1.1.1.1). Catalysed by alcohol dehydrogenase, propanol-preferring: adhP (ACPFL9_15600).

## Modules complete in this genome
  Pyruvate oxidation, pyruvate => acetyl-CoA (M00307)
